Cardiolipin Biosynthesis CL(a-13:0/16:0/i-16:0/a-25:0) (SMP0314519)

Organism: Mus musculus
Category: Metabolite Pathway / Metabolic

Description
Cardiolipin (CL) is an important component of the inner mitochondrial membrane where it constitutes about 20% of the total lipid composition. It is essential for the optimal function of numerous enzymes that are involved in mitochondrial energy metabolism (Wikipedia). Cardiolipin biosynthesis occurs mainly in the mitochondria, but there also exists an alternative synthesis route for CDP-diacylglycerol that takes place in the endoplasmic reticulum. This second route may supplement this pathway. All membrane-localized enzymes are coloured dark green in the image. First, dihydroxyacetone phosphate (or glycerone phosphate) from glycolysis is used by the cytosolic enzyme glycerol-3-phosphate dehydrogenase [NAD(+)] to synthesize sn-glycerol 3-phosphate. Second, the mitochondrial outer membrane enzyme glycerol-3-phosphate acyltransferase esterifies an acyl-group to the sn-1 position of sn-glycerol 3-phosphate to form 1-acyl-sn-glycerol 3-phosphate (lysophosphatidic acid or LPA). Third, the enzyme 1-acyl-sn-glycerol-3-phosphate acyltransferase converts LPA into phosphatidic acid (PA or 1,2-diacyl-sn-glycerol 3-phosphate) by esterifying an acyl-group to the sn-2 position of the glycerol backbone. PA is then transferred to the inner mitochondrial membrane to continue cardiolipin synthesis. Fourth, magnesium-dependent phosphatidate cytidylyltransferase catalyzes the conversion of PA into CDP-diacylglycerol. Fifth, CDP-diacylglycerol--glycerol-3-phosphate 3-phosphatidyltransferase synthesizes phosphatidylglycerophosphate (PGP). Sixth, phosphatidylglycerophosphatase and protein-tyrosine phosphatase dephosphorylates PGP to form phosphatidylglycerol (PG). Last, cardiolipin synthase catalyzes the synthesis of cardiolipin by transferring a phosphatidyl group from a second CDP-diacylglycerol to PG. It requires a divalent metal cation cofactor.

Reactions among these elements
1. Dihydroxyacetone phosphate + NADH => Glycerol 3-phosphate + NAD; enzyme: Glycerol-3-phosphate dehydrogenase [NAD(+)], cytoplasmic (Gpd1)
2. Anteisotridecanoyl-CoA + Glycerol 3-phosphate => Coenzyme A + LysoPA(a-13:0/0:0); enzyme: Glycerol-3-phosphate acyltransferase

Proteins
Glycerol-3-phosphate dehydrogenase [NAD(+)], cytoplasmic (Gpd1, P13707); Glycerol-3-phosphate dehydrogenase [NAD(+)], cytoplasmic (Gpd1, Q5DTS5); 1-Acyl-sn-glycerol-3-phosphate acyltransferase epsilon (Agpat5, Q9D1E8); 1-acyl-sn-glycerol-3-phosphate acyltransferase epsilon (Agpat5, Q8CGN6); Phosphatidate cytidylyltransferase 2 (Cds2, Q99L43); Phosphatidate cytidylyltransferase 2 (Cds2, Q6NSU1); CDP-diacylglycerol--glycerol-3-phosphate 3-phosphatidyltransferase, mitochondrial (Pgs1, Q8BHF7); CDP-diacylglycerol--glycerol-3-phosphate 3-phosphatidyltransferase, mitochondrial (Pgs1, Q8R4R7); Phosphatidylglycerophosphatase and protein-tyrosine phosphatase 1 (Ptpmt1, Q66GT5); Phosphatidylglycerophosphatase and protein-tyrosine phosphatase 1 (Ptpmt1, Q9D622); Glycerol-3-phosphate acyltransferase; Cardiolipin synthase

Genes in the diagram
Gpam, Crls1

Metabolites
Anteisotridecanoyl-CoA; CDP-DG(i-16:0/a-25:0); Coenzyme A; Cytidine monophosphate; Cytidine triphosphate; Dihydroxyacetone phosphate; Glycerol 3-phosphate; Hydrogen Ion; LysoPA(a-13:0/0:0); NAD; NADH; PG(16:0/16:0); Phosphate; Pyrophosphate; Water

References
PMID 3027100, PMID 3755721, PMID 3015943, PMID 1721057, PMID 16682971, PMID 16141072